One subsystem of Lactobacillus casei strain 867_LCAS (Tjmoutinho/Lactobacillus), a genome-scale metabolic model of Lacticaseibacillus casei: 6 reactions and 1 gene.
The model file names no subsystems; reactions are grouped by the subsystem or pathway that their identifiers have in BiGG, VMH, KEGG or MetaCyc, so a group may be only a fragment of its pathway.

- Acetyl-CoA + Hexanoyl-CoA ⇌ CoA + 3-Oxooctanoyl-CoA in the cytosol. Hexanoyl-CoA:acetyl-CoA C-acyltransferase (EC 2.3.1.16), encoded by 1582__SBML_DOT#SBML_DOT__peg_._1807.
- Acetyl-CoA + Octanoyl-CoA ⇌ CoA + 3-Oxodecanoyl-CoA in the cytosol. Octanoyl-CoA:acetyl-CoA C-acyltransferase (EC 2.3.1.16), encoded by 1582__SBML_DOT#SBML_DOT__peg_._1807.
- Acetyl-CoA + Myristoyl-CoA ⇌ CoA + 3-Oxopalmitoyl-CoA in the cytosol. myristoyl-CoA:acetylCoA C-myristoyltransferase (EC 2.3.1.155, 2.3.1.16), encoded by 1582__SBML_DOT#SBML_DOT__peg_._1807.
- Acetyl-CoA + Decanoyl-CoA ⇌ CoA + 3-Oxododecanoyl-CoA in the cytosol. Decanoyl-CoA:acetyl-CoA C-acyltransferase (EC 2.3.1.16), encoded by 1582__SBML_DOT#SBML_DOT__peg_._1807.
- Acetyl-CoA + Butyryl-CoA ⇌ CoA + 3-Oxohexanoyl-CoA in the cytosol. butanoyl-CoA:acetyl-CoA C-butanoyltransferase (EC 2.3.1.16, 2.3.1.9), encoded by 1582__SBML_DOT#SBML_DOT__peg_._1807 or 1582__SBML_DOT#SBML_DOT__peg_._1807.
- Acetyl-CoA + Lauroyl-CoA ⇌ CoA + 3-Oxotetradecanoyl-CoA in the cytosol. Lauroyl-CoA:acetyl-CoA C-acyltransferase (EC 2.3.1.16), encoded by 1582__SBML_DOT#SBML_DOT__peg_._1807.

Subsystem: Fatty acid elongation